Metabolic pathways - Candidatus Phycorickettsia trachydisci (part 1 of 3)
KEGG pathway ptc01100
Organism: Candidatus Phycorickettsia trachydisci (Prokaryotes > Bacteria > Alphaproteobacteria > Phycorickettsia)
The steps and any description are KEGG's general ones. This genome's genes are matched to them by orthology.
Class: Pathway map

## Fatty acid biosynthesis, elongation (module M00083, complete in this genome)
Step 1: Acetyl-[acyl-carrier protein] + Malonyl-[acyl-carrier protein] <=> Acetoacetyl-[acp]. Acetyl-[acyl-carrier protein] + Malonyl-[acyl-carrier protein] <=> Acetoacetyl-[acp] + CO2 + Acyl-carrier protein (R04355, EC 2.3.1.179). Catalysed by 3-oxoacyl-[acyl-carrier-protein] synthase II: phytr_9310.
Step 2: Acetoacetyl-[acp] <=> (3R)-3-Hydroxybutanoyl-[acyl-carrier protein]. (3R)-3-Hydroxybutanoyl-[acyl-carrier protein] + NADP+ <=> Acetoacetyl-[acp] + NADPH + H+ (R04533, EC 1.1.1.100). Catalysed by 3-oxoacyl-[acyl-carrier protein] reductase: phytr_9330.
Step 3: (3R)-3-Hydroxybutanoyl-[acyl-carrier protein] <=> But-2-enoyl-[acyl-carrier protein]. (3R)-3-Hydroxybutanoyl-[acyl-carrier protein] <=> But-2-enoyl-[acyl-carrier protein] + H2O (R04428, EC 4.2.1.59). Catalysed by 3-hydroxyacyl-[acyl-carrier-protein] dehydratase: phytr_8250.
Step 4: But-2-enoyl-[acyl-carrier protein] <=> Butyryl-[acp]. Butyryl-[acp] + NAD+ <=> But-2-enoyl-[acyl-carrier protein] + NADH + H+ (R04429, EC 1.3.1.9). Catalysed by enoyl-[acyl-carrier protein] reductase I: phytr_1680. Alternatively: Butyryl-[acp] + NADP+ <=> But-2-enoyl-[acyl-carrier protein] + NADPH + H+ (R04430, EC 1.3.1.10). Catalysed by enoyl-[acyl-carrier protein] reductase I: phytr_1680.
Step 5: Butyryl-[acp] + Malonyl-[acyl-carrier protein] <=> 3-Oxohexanoyl-[acp]. Butyryl-[acp] + Malonyl-[acyl-carrier protein] <=> 3-Oxohexanoyl-[acp] + CO2 + Acyl-carrier protein (R04952, EC 2.3.1.179). Catalysed by 3-oxoacyl-[acyl-carrier-protein] synthase II: phytr_9310.
Step 6: 3-Oxohexanoyl-[acp] <=> (3R)-3-Hydroxyhexanoyl-[acyl-carrier protein]. (3R)-3-Hydroxyhexanoyl-[acyl-carrier protein] + NADP+ <=> 3-Oxohexanoyl-[acp] + NADPH + H+ (R04953, EC 1.1.1.100). Catalysed by 3-oxoacyl-[acyl-carrier protein] reductase: phytr_9330.
Step 7: (3R)-3-Hydroxyhexanoyl-[acyl-carrier protein] <=> trans-Hex-2-enoyl-[acp]. (3R)-3-Hydroxyhexanoyl-[acyl-carrier protein] <=> trans-Hex-2-enoyl-[acp] + H2O (R04954, EC 4.2.1.59). Catalysed by 3-hydroxyacyl-[acyl-carrier-protein] dehydratase: phytr_8250.
Step 8: trans-Hex-2-enoyl-[acp] <=> Hexanoyl-[acp]. Hexanoyl-[acp] + NAD+ <=> trans-Hex-2-enoyl-[acp] + NADH + H+ (R04955, EC 1.3.1.9). Catalysed by enoyl-[acyl-carrier protein] reductase I: phytr_1680. Alternatively: Hexanoyl-[acp] + NADP+ <=> trans-Hex-2-enoyl-[acp] + NADPH + H+ (R04956, EC 1.3.1.10). Catalysed by enoyl-[acyl-carrier protein] reductase I: phytr_1680.
Step 9: Hexanoyl-[acp] + Malonyl-[acyl-carrier protein] <=> 3-Oxooctanoyl-[acp]. Hexanoyl-[acp] + Malonyl-[acyl-carrier protein] <=> 3-Oxooctanoyl-[acp] + CO2 + Acyl-carrier protein (R04957, EC 2.3.1.179). Catalysed by 3-oxoacyl-[acyl-carrier-protein] synthase II: phytr_9310.
Step 10: 3-Oxooctanoyl-[acp] <=> (3R)-3-Hydroxyoctanoyl-[acyl-carrier protein]. (3R)-3-Hydroxyoctanoyl-[acyl-carrier protein] + NADP+ <=> 3-Oxooctanoyl-[acp] + NADPH + H+ (R04536, EC 1.1.1.100). Catalysed by 3-oxoacyl-[acyl-carrier protein] reductase: phytr_9330.
Step 11: (3R)-3-Hydroxyoctanoyl-[acyl-carrier protein] <=> trans-Oct-2-enoyl-[acp]. (3R)-3-Hydroxyoctanoyl-[acyl-carrier protein] <=> trans-Oct-2-enoyl-[acp] + H2O (R04537, EC 4.2.1.59). Catalysed by 3-hydroxyacyl-[acyl-carrier-protein] dehydratase: phytr_8250.
Step 12: trans-Oct-2-enoyl-[acp] <=> Octanoyl-[acp]. Octanoyl-[acp] + NAD+ <=> trans-Oct-2-enoyl-[acp] + NADH + H+ (R04958, EC 1.3.1.9). Catalysed by enoyl-[acyl-carrier protein] reductase I: phytr_1680. Alternatively: Octanoyl-[acp] + NADP+ <=> trans-Oct-2-enoyl-[acp] + NADPH + H+ (R04959, EC 1.3.1.10). Catalysed by enoyl-[acyl-carrier protein] reductase I: phytr_1680.
Step 13: Octanoyl-[acp] + Malonyl-[acyl-carrier protein] <=> 3-Oxodecanoyl-[acp]. Octanoyl-[acp] + Malonyl-[acyl-carrier protein] <=> 3-Oxodecanoyl-[acp] + CO2 + Acyl-carrier protein (R04960, EC 2.3.1.179). Catalysed by 3-oxoacyl-[acyl-carrier-protein] synthase II: phytr_9310.
Step 14: 3-Oxodecanoyl-[acp] <=> (3R)-3-Hydroxydecanoyl-[acyl-carrier protein]. (3R)-3-Hydroxydecanoyl-[acyl-carrier protein] + NADP+ <=> 3-Oxodecanoyl-[acp] + NADPH (R04534, EC 1.1.1.100). Catalysed by 3-oxoacyl-[acyl-carrier protein] reductase: phytr_9330.
Step 15: (3R)-3-Hydroxydecanoyl-[acyl-carrier protein] <=> trans-Dec-2-enoyl-[acp]. (3R)-3-Hydroxydecanoyl-[acyl-carrier protein] <=> trans-Dec-2-enoyl-[acp] + H2O (R04535, EC 4.2.1.59). Catalysed by 3-hydroxyacyl-[acyl-carrier-protein] dehydratase: phytr_8250.
Step 16: trans-Dec-2-enoyl-[acp] <=> Decanoyl-[acp]. Decanoyl-[acp] + NAD+ <=> trans-Dec-2-enoyl-[acp] + NADH + H+ (R04961, EC 1.3.1.9). Catalysed by enoyl-[acyl-carrier protein] reductase I: phytr_1680. Alternatively: Decanoyl-[acp] + NADP+ <=> trans-Dec-2-enoyl-[acp] + NADPH + H+ (R04962, EC 1.3.1.10). Catalysed by enoyl-[acyl-carrier protein] reductase I: phytr_1680.
Step 17: Decanoyl-[acp] + Malonyl-[acyl-carrier protein] <=> 3-Oxododecanoyl-[acp]. Decanoyl-[acp] + Malonyl-[acyl-carrier protein] <=> 3-Oxododecanoyl-[acp] + CO2 + Acyl-carrier protein (R04963, EC 2.3.1.179). Catalysed by 3-oxoacyl-[acyl-carrier-protein] synthase II: phytr_9310.
Step 18: 3-Oxododecanoyl-[acp] <=> (3R)-3-Hydroxydodecanoyl-[acyl-carrier protein]. (3R)-3-Hydroxydodecanoyl-[acyl-carrier protein] + NADP+ <=> 3-Oxododecanoyl-[acp] + NADPH + H+ (R04964, EC 1.1.1.100). Catalysed by 3-oxoacyl-[acyl-carrier protein] reductase: phytr_9330.
Step 19: (3R)-3-Hydroxydodecanoyl-[acyl-carrier protein] <=> trans-Dodec-2-enoyl-[acp]. (3R)-3-Hydroxydodecanoyl-[acyl-carrier protein] <=> trans-Dodec-2-enoyl-[acp] + H2O (R04965, EC 4.2.1.59). Catalysed by 3-hydroxyacyl-[acyl-carrier-protein] dehydratase: phytr_8250.
Step 20: trans-Dodec-2-enoyl-[acp] <=> Dodecanoyl-[acyl-carrier protein]. Dodecanoyl-[acyl-carrier protein] + NAD+ <=> trans-Dodec-2-enoyl-[acp] + NADH + H+ (R04724, EC 1.3.1.9). Catalysed by enoyl-[acyl-carrier protein] reductase I: phytr_1680. Alternatively: Dodecanoyl-[acyl-carrier protein] + NADP+ <=> trans-Dodec-2-enoyl-[acp] + NADPH + H+ (R04725, EC 1.3.1.10). Catalysed by enoyl-[acyl-carrier protein] reductase I: phytr_1680.
Step 21: Dodecanoyl-[acyl-carrier protein] + Malonyl-[acyl-carrier protein] <=> 3-Oxotetradecanoyl-[acp]. Dodecanoyl-[acyl-carrier protein] + Malonyl-[acyl-carrier protein] <=> 3-Oxotetradecanoyl-[acp] + CO2 + Acyl-carrier protein (R04726, EC 2.3.1.179). Catalysed by 3-oxoacyl-[acyl-carrier-protein] synthase II: phytr_9310.
Step 22: 3-Oxotetradecanoyl-[acp] <=> (3R)-3-Hydroxytetradecanoyl-[acyl-carrier protein]. (3R)-3-Hydroxytetradecanoyl-[acyl-carrier protein] + NADP+ <=> 3-Oxotetradecanoyl-[acp] + NADPH + H+ (R04566, EC 1.1.1.100). Catalysed by 3-oxoacyl-[acyl-carrier protein] reductase: phytr_9330.
Step 23: (3R)-3-Hydroxytetradecanoyl-[acyl-carrier protein] <=> trans-Tetradec-2-enoyl-[acp]. (3R)-3-Hydroxytetradecanoyl-[acyl-carrier protein] <=> trans-Tetradec-2-enoyl-[acp] + H2O (R04568, EC 4.2.1.59). Catalysed by 3-hydroxyacyl-[acyl-carrier-protein] dehydratase: phytr_8250.
Step 24: trans-Tetradec-2-enoyl-[acp] <=> Tetradecanoyl-[acp]. Tetradecanoyl-[acp] + NAD+ <=> trans-Tetradec-2-enoyl-[acp] + NADH + H+ (R04966, EC 1.3.1.9). Catalysed by enoyl-[acyl-carrier protein] reductase I: phytr_1680. Alternatively: Tetradecanoyl-[acp] + NADP+ <=> trans-Tetradec-2-enoyl-[acp] + NADPH + H+ (R04967, EC 1.3.1.10). Catalysed by enoyl-[acyl-carrier protein] reductase I: phytr_1680.
Step 25: Tetradecanoyl-[acp] + Malonyl-[acyl-carrier protein] <=> 3-Oxohexadecanoyl-[acp]. Tetradecanoyl-[acp] + Malonyl-[acyl-carrier protein] <=> 3-Oxohexadecanoyl-[acp] + CO2 + Acyl-carrier protein (R04968, EC 2.3.1.179). Catalysed by 3-oxoacyl-[acyl-carrier-protein] synthase II: phytr_9310.
Step 26: 3-Oxohexadecanoyl-[acp] <=> (3R)-3-Hydroxypalmitoyl-[acyl-carrier protein]. (3R)-3-Hydroxypalmitoyl-[acyl-carrier protein] + NADP+ <=> 3-Oxohexadecanoyl-[acp] + NADPH + H+ (R04543, EC 1.1.1.100). Catalysed by 3-oxoacyl-[acyl-carrier protein] reductase: phytr_9330.
Step 27: (3R)-3-Hydroxypalmitoyl-[acyl-carrier protein] <=> trans-Hexadec-2-enoyl-[acp]. (3R)-3-Hydroxypalmitoyl-[acyl-carrier protein] <=> trans-Hexadec-2-enoyl-[acp] + H2O (R04544, EC 4.2.1.59). Catalysed by 3-hydroxyacyl-[acyl-carrier-protein] dehydratase: phytr_8250.
Step 28: trans-Hexadec-2-enoyl-[acp] <=> Hexadecanoyl-[acp]. Hexadecanoyl-[acp] + NAD+ <=> trans-Hexadec-2-enoyl-[acp] + NADH + H+ (R04969, EC 1.3.1.9). Catalysed by enoyl-[acyl-carrier protein] reductase I: phytr_1680. Alternatively: Hexadecanoyl-[acp] + NADP+ <=> trans-Hexadec-2-enoyl-[acp] + NADPH + H+ (R04970, EC 1.3.1.10). Catalysed by enoyl-[acyl-carrier protein] reductase I: phytr_1680.

## Citrate cycle (TCA cycle, Krebs cycle) (module M00009, complete in this genome)
Step 1: Acetyl-CoA + Oxaloacetate <=> Citrate. Citrate + CoA <=> Acetyl-CoA + H2O + Oxaloacetate (R00351, EC 2.3.3.1). Catalysed by citrate synthase: phytr_12510.
Step 2: Citrate <=> Isocitrate. Citrate <=> cis-Aconitate + H2O (R01325, EC 4.2.1.3). Catalysed by aconitate hydratase A / 2-methylisocitrate dehydratase: phytr_10840. Then: Isocitrate <=> cis-Aconitate + H2O (R01900, EC 4.2.1.3). Catalysed by aconitate hydratase A / 2-methylisocitrate dehydratase: phytr_10840. Alternatively: Citrate <=> Isocitrate (R01324, EC 4.2.1.3). Catalysed by aconitate hydratase A / 2-methylisocitrate dehydratase: phytr_10840.
Step 3: Isocitrate <=> 2-Oxoglutarate. Isocitrate + NADP+ <=> Oxalosuccinate + NADPH + H+ (R01899, EC 1.1.1.42). Catalysed by isocitrate dehydrogenase: phytr_550. Then: Oxalosuccinate <=> 2-Oxoglutarate + CO2 (R00268, EC 1.1.1.42). Catalysed by isocitrate dehydrogenase: phytr_550. Alternatively: Isocitrate + NADP+ <=> 2-Oxoglutarate + CO2 + NADPH + H+ (R00267, EC 1.1.1.42). Catalysed by isocitrate dehydrogenase: phytr_550.
Step 4: 2-Oxoglutarate + Enzyme N6-(lipoyl)lysine => [Dihydrolipoyllysine-residue succinyltransferase] S-succinyldihydrolipoyllysine. 2-Oxoglutarate + Thiamin diphosphate <=> 3-Carboxy-1-hydroxypropyl-ThPP + CO2 (R00621, EC 1.2.4.2). Catalysed by 2-oxoglutarate dehydrogenase E1 component: phytr_5720. Then: 3-Carboxy-1-hydroxypropyl-ThPP + Enzyme N6-(lipoyl)lysine <=> [Dihydrolipoyllysine-residue succinyltransferase] S-succinyldihydrolipoyllysine + Thiamin diphosphate (R03316, EC 1.2.4.2). Catalysed by 2-oxoglutarate dehydrogenase E1 component: phytr_5720. Alternatively: 2-Oxoglutarate + Enzyme N6-(lipoyl)lysine <=> [Dihydrolipoyllysine-residue succinyltransferase] S-succinyldihydrolipoyllysine + CO2 (R01700, EC 1.2.4.2). Catalysed by 2-oxoglutarate dehydrogenase E1 component: phytr_5720.
Step 5: [Dihydrolipoyllysine-residue succinyltransferase] S-succinyldihydrolipoyllysine => Succinyl-CoA + Enzyme N6-(dihydrolipoyl)lysine. Succinyl-CoA + Enzyme N6-(dihydrolipoyl)lysine <=> CoA + [Dihydrolipoyllysine-residue succinyltransferase] S-succinyldihydrolipoyllysine (R02570, EC 2.3.1.61). Catalysed by 2-oxoglutarate dehydrogenase E2 component (dihydrolipoamide succinyltransferase): phytr_5710.
Step 6: Enzyme N6-(dihydrolipoyl)lysine <=> Enzyme N6-(lipoyl)lysine. Enzyme N6-(dihydrolipoyl)lysine + NAD+ <=> Enzyme N6-(lipoyl)lysine + NADH + H+ (R07618, EC 1.8.1.4). Catalysed by dihydrolipoyl dehydrogenase: phytr_7120, phytr_8790.
Step 7: Succinyl-CoA <=> Succinate. ATP + Succinate + CoA <=> ADP + Orthophosphate + Succinyl-CoA (R00405, EC 6.2.1.5). Catalysed by succinyl-CoA synthetase alpha subunit: phytr_10980; succinyl-CoA synthetase beta subunit: phytr_10990.
Step 8: Succinate <=> Fumarate. Quinone + Succinate <=> Hydroquinone + Fumarate (R02164, EC 1.3.5.1). Catalysed by succinate dehydrogenase flavoprotein subunit: phytr_5060; succinate dehydrogenase iron-sulfur subunit: phytr_8300; succinate dehydrogenase cytochrome b subunit: phytr_5080; succinate dehydrogenase membrane anchor subunit: phytr_5070.
Step 9: Fumarate <=> (S)-Malate. (S)-Malate <=> Fumarate + H2O (R01082, EC 4.2.1.2). Catalysed by fumarate hydratase, class II: phytr_3590.
Step 10: (S)-Malate <=> Oxaloacetate. (S)-Malate + NAD+ <=> Oxaloacetate + NADH + H+ (R00342, EC 1.1.1.37). Catalysed by malate dehydrogenase: phytr_1630.

## Deoxyribonucleotide biosynthesis, ADP/GDP/CDP/UDP => dATP/dGTP/dCTP/dUTP (module M00053, complete in this genome)
Step 1: ADP <=> dADP. dADP + Thioredoxin disulfide + H2O <=> Thioredoxin + ADP (R02017, EC 1.17.4.1). Catalysed by ribonucleoside-diphosphate reductase alpha chain: phytr_3220; ribonucleoside-diphosphate reductase beta chain: phytr_3210.
Step 2: dADP <=> dATP. ATP + dADP <=> ADP + dATP (R01137, EC 2.7.4.6). Catalysed by nucleoside-diphosphate kinase: phytr_8820.
Step 3: New starting compound: GDP <=> dGDP. dGDP + Thioredoxin disulfide + H2O <=> GDP + Thioredoxin (R02019, EC 1.17.4.1). Catalysed by ribonucleoside-diphosphate reductase alpha chain: phytr_3220; ribonucleoside-diphosphate reductase beta chain: phytr_3210.
Step 4: dGDP <=> dGTP. ATP + dGDP <=> ADP + dGTP (R01857, EC 2.7.4.6). Catalysed by nucleoside-diphosphate kinase: phytr_8820.
Step 5: New starting compound: CDP <=> dCDP. dCDP + Thioredoxin disulfide + H2O <=> Thioredoxin + CDP (R02024, EC 1.17.4.1). Catalysed by ribonucleoside-diphosphate reductase alpha chain: phytr_3220; ribonucleoside-diphosphate reductase beta chain: phytr_3210.
Step 6: dCDP <=> dCTP. ATP + dCDP <=> ADP + dCTP (R02326, EC 2.7.4.6). Catalysed by nucleoside-diphosphate kinase: phytr_8820.
Step 7: New starting compound: UDP <=> dUDP. dUDP + Thioredoxin disulfide + H2O <=> Thioredoxin + UDP (R02018, EC 1.17.4.1). Catalysed by ribonucleoside-diphosphate reductase alpha chain: phytr_3220; ribonucleoside-diphosphate reductase beta chain: phytr_3210.
Step 8: dUDP <=> dUTP. ATP + dUDP <=> ADP + dUTP (R02331, EC 2.7.4.6). Catalysed by nucleoside-diphosphate kinase: phytr_8820.

## PreQ1 biosynthesis, GTP => 7-Aminomethyl-7-deazaguanine (module M00988, complete in this genome)
Step 1: GTP <=> Formamidopyrimidine nucleoside triphosphate. GTP + H2O <=> Formamidopyrimidine nucleoside triphosphate (R00428, EC 3.5.4.16). Catalysed by GTP cyclohydrolase IA: phytr_2100.
Step 2: Formamidopyrimidine nucleoside triphosphate <=> 2,5-Diaminopyrimidine nucleoside triphosphate. Formamidopyrimidine nucleoside triphosphate + H2O <=> 2,5-Diaminopyrimidine nucleoside triphosphate + Formate (R05046, EC 3.5.4.16). Catalysed by GTP cyclohydrolase IA: phytr_2100.
Step 3: 2,5-Diaminopyrimidine nucleoside triphosphate <=> 2,5-Diamino-6-(5'-triphosphoryl-3',4'-trihydroxy-2'-oxopentyl)-amino-4-oxopyrimidine (R05048, EC 3.5.4.16). Catalysed by GTP cyclohydrolase IA: phytr_2100.
Step 4: 2,5-Diamino-6-(5'-triphosphoryl-3',4'-trihydroxy-2'-oxopentyl)-amino-4-oxopyrimidine <=> 7,8-Dihydroneopterin 3'-triphosphate. 7,8-Dihydroneopterin 3'-triphosphate + H2O <=> 2,5-Diamino-6-(5'-triphosphoryl-3',4'-trihydroxy-2'-oxopentyl)-amino-4-oxopyrimidine (R04639, EC 3.5.4.16). Catalysed by GTP cyclohydrolase IA: phytr_2100.
Step 5: 7,8-Dihydroneopterin 3'-triphosphate <=> 6-Carboxy-5,6,7,8-tetrahydropterin. 7,8-Dihydroneopterin 3'-triphosphate + H2O <=> 6-Carboxy-5,6,7,8-tetrahydropterin + Acetaldehyde + Triphosphate (R09959, EC 4.1.2.50). Catalysed by 6-pyruvoyltetrahydropterin/6-carboxytetrahydropterin synthase: phytr_1500.
Step 6: 6-Carboxy-5,6,7,8-tetrahydropterin <=> 7-Carboxy-7-carbaguanine. 6-Carboxy-5,6,7,8-tetrahydropterin <=> 7-Carboxy-7-carbaguanine + Ammonia (R10002, EC 4.3.99.3). Catalysed by 7-carboxy-7-deazaguanine synthase: phytr_9500.
Step 7: 7-Carboxy-7-carbaguanine <=> 7-Cyano-7-carbaguanine. 2 ATP + Ammonia + 7-Carboxy-7-carbaguanine <=> 2 AMP + 2 Diphosphate + 7-Cyano-7-carbaguanine (R09978, EC 6.3.4.20). Catalysed by 7-cyano-7-deazaguanine synthase: phytr_2230.
Step 8: 7-Cyano-7-carbaguanine <=> 7-Aminomethyl-7-carbaguanine. 7-Aminomethyl-7-carbaguanine + 2 NADP+ <=> 7-Cyano-7-carbaguanine + 2 NADPH + 2 H+ (R07605, EC 1.7.1.13). Catalysed by 7-cyano-7-deazaguanine reductase: phytr_5200, phytr_9910.

## Pyrimidine deoxyribonucleotide biosynthesis, UDP => dTTP (module M00938, complete in this genome)
Step 1: UDP <=> dUDP. Reaction R02018 (phytr_3220, phytr_3210), as in step 7 of module M00053.
Step 2: dUDP <=> dUTP. Reaction R02331 (phytr_8820), as in step 8 of module M00053.
Step 3: dUTP <=> dUMP. dUTP + H2O <=> dUMP + Diphosphate (R02100, EC 3.6.1.23). Catalysed by dUTP diphosphatase: phytr_860.
Step 4: dUMP <=> dTMP. 5,10-Methylenetetrahydrofolate + dUMP + NADPH + H+ <=> Tetrahydrofolate + dTMP + NADP+ (R06613, EC 2.1.1.148). Catalysed by thymidylate synthase (FAD): phytr_6610.
Step 5: dTMP <=> dTDP. ATP + dTMP <=> ADP + dTDP (R02094, EC 2.7.4.9). Catalysed by dTMP kinase: phytr_6830.
Step 6: dTDP <=> dTTP. ATP + dTDP <=> ADP + dTTP (R02093, EC 2.7.4.6). Catalysed by nucleoside-diphosphate kinase: phytr_8820.

## Pyrimidine ribonucleotide biosynthesis, UMP => UDP/UTP,CDP/CTP (module M00052, complete in this genome)
Step 1: UMP <=> UDP. ATP + UMP <=> ADP + UDP (R00158, EC 2.7.4.22). Catalysed by uridylate kinase: phytr_1250.
Step 2: UDP <=> UTP. ATP + UDP <=> ADP + UTP (R00156, EC 2.7.4.6). Catalysed by nucleoside-diphosphate kinase: phytr_8820.
Step 3: UTP <=> CTP. ATP + UTP + Ammonia <=> ADP + Orthophosphate + CTP (R00571, EC 6.3.4.2). Catalysed by CTP synthase: phytr_12220. Alternatively: ATP + UTP + L-Glutamine + H2O <=> ADP + Orthophosphate + CTP + L-Glutamate (R00573, EC 6.3.4.2). Catalysed by CTP synthase: phytr_12220.
Step 4: CTP <=> CDP. ATP + CDP <=> ADP + CTP (R00570, EC 2.7.4.6). Catalysed by nucleoside-diphosphate kinase: phytr_8820.

## Pentose phosphate pathway, non-oxidative phase, fructose-6P => ribose-5P (module M00007, complete in this genome)
Step 1: D-Fructose 6-phosphate + D-Glyceraldehyde 3-phosphate <=> D-Erythrose 4-phosphate + D-Xylulose 5-phosphate (R01067, EC 2.2.1.1). Catalysed by transketolase: phytr_7290.
Step 2: D-Erythrose 4-phosphate + D-Fructose 6-phosphate <=> Sedoheptulose 7-phosphate + D-Glyceraldehyde 3-phosphate. Sedoheptulose 7-phosphate + D-Glyceraldehyde 3-phosphate <=> D-Erythrose 4-phosphate + D-Fructose 6-phosphate (R08575, EC 2.2.1.2). Catalysed by transaldolase: phytr_5230.
Step 3: Sedoheptulose 7-phosphate + D-Glyceraldehyde 3-phosphate <=> D-Ribose 5-phosphate + D-Xylulose 5-phosphate (R01641, EC 2.2.1.1). Catalysed by transketolase: phytr_7290.
Step 4: D-Xylulose 5-phosphate <=> D-Ribulose 5-phosphate. D-Ribulose 5-phosphate <=> D-Xylulose 5-phosphate (R01529, EC 5.1.3.1). Catalysed by ribulose-phosphate 3-epimerase: phytr_4910.
Step 5: D-Ribulose 5-phosphate <=> D-Ribose 5-phosphate. D-Ribose 5-phosphate <=> D-Ribulose 5-phosphate (R01056, EC 5.3.1.6). Catalysed by ribose 5-phosphate isomerase B: phytr_670.

## Phosphatidylethanolamine (PE) biosynthesis, PA => PS => PE (module M00093, complete in this genome)
Step 1: Phosphatidate <=> CDP-diacylglycerol. CTP + Phosphatidate <=> Diphosphate + CDP-diacylglycerol (R01799, EC 2.7.7.41). Catalysed by phosphatidate cytidylyltransferase: phytr_12080.
Step 2: CDP-diacylglycerol <=> Phosphatidylserine. CDP-diacylglycerol + L-Serine <=> CMP + Phosphatidylserine (R01800, EC 2.7.8.8). Catalysed by CDP-diacylglycerol---serine O-phosphatidyltransferase: phytr_11670.
Step 3: Phosphatidylserine <=> Phosphatidylethanolamine. Phosphatidylserine <=> Phosphatidylethanolamine + CO2 (R02055, EC 4.1.1.65). Catalysed by phosphatidylserine decarboxylase: phytr_590.

## CAM (Crassulacean acid metabolism), light (module M00169, complete in this genome)
Step 1: (S)-Malate <=> Pyruvate + CO2. (S)-Malate + NADP+ <=> Pyruvate + CO2 + NADPH + H+ (R00216, EC 1.1.1.40). Catalysed by malate dehydrogenase (oxaloacetate-decarboxylating)(NADP+): phytr_9570.
Step 2: Pyruvate <=> Phosphoenolpyruvate. ATP + Pyruvate + Orthophosphate <=> AMP + Phosphoenolpyruvate + Diphosphate (R00206, EC 2.7.9.1). Catalysed by pyruvate, orthophosphate dikinase: phytr_1080.

## Lipoic acid biosynthesis, plants and bacteria, octanoyl-ACP => dihydrolipoyl-E2/H (module M00881, complete in this genome)
Step 1: Octanoyl-[acp] <=> [Lipoyl-carrier protein E2]-N6-octanoyl-L-lysine. Reaction R12427. No gene is listed for this step.
Step 2: [Lipoyl-carrier protein E2]-N6-octanoyl-L-lysine <=> Enzyme N6-(dihydrolipoyl)lysine. [Lipoyl-carrier protein E2]-N6-octanoyl-L-lysine + [Fe-S] cluster scaffold protein carrying a [4Fe-4S]2+ cluster + 2 S-Adenosyl-L-methionine + 2 Reduced [2Fe-2S] ferredoxin + 8 H+ <=> Enzyme N6-(dihydrolipoyl)lysine + [Fe-S] cluster scaffold protein + 2 Hydrogen sulfide + 4 Fe2+ + 2 L-Methionine + 2 5'-Deoxyadenosine + 2 Oxidized [2Fe-2S] ferredoxin (R12423, EC 2.8.1.8). Catalysed by lipoyl synthase: phytr_1580.
Step 3: From the substrate of step 1: Octanoyl-[acp] <=> [Glycine cleavage system H]-N6-octanoyl-L-lysine. Reaction R12428. No gene is listed for this step.
Step 4: [Glycine cleavage system H]-N6-octanoyl-L-lysine <=> Dihydrolipoylprotein. [Glycine cleavage system H]-N6-octanoyl-L-lysine + [Fe-S] cluster scaffold protein carrying a [4Fe-4S]2+ cluster + 2 S-Adenosyl-L-methionine + 2 Reduced [2Fe-2S] ferredoxin + 8 H+ <=> Dihydrolipoylprotein + [Fe-S] cluster scaffold protein + 2 Hydrogen sulfide + 4 Fe2+ + 2 L-Methionine + 2 5'-Deoxyadenosine + 2 Oxidized [2Fe-2S] ferredoxin (R12424, EC 2.8.1.8). Catalysed by lipoyl synthase: phytr_1580.

## Reductive pentose phosphate cycle (Calvin cycle) (module M00165, partly present)
Step 1: CO2 + D-Ribulose 1,5-bisphosphate <=> 3-Phospho-D-glycerate. Reaction R00024. No gene is listed for this step.
Step 2: 3-Phospho-D-glycerate <=> 3-Phospho-D-glyceroyl phosphate. ATP + 3-Phospho-D-glycerate <=> ADP + 3-Phospho-D-glyceroyl phosphate (R01512, EC 2.7.2.3). Catalysed by phosphoglycerate kinase: phytr_7310.
Step 3: 3-Phospho-D-glyceroyl phosphate <=> D-Glyceraldehyde 3-phosphate. D-Glyceraldehyde 3-phosphate + Orthophosphate + NAD+ <=> 3-Phospho-D-glyceroyl phosphate + NADH + H+ (R01061, EC 1.2.1.12). Catalysed by glyceraldehyde 3-phosphate dehydrogenase (phosphorylating): phytr_7300.
Step 4: D-Glyceraldehyde 3-phosphate <=> Glycerone phosphate (R01015, EC 5.3.1.1). Catalysed by triosephosphate isomerase (TIM): phytr_2970.
Step 5: D-Glyceraldehyde 3-phosphate + Glycerone phosphate <=> D-Fructose 1,6-bisphosphate. D-Fructose 1,6-bisphosphate <=> Glycerone phosphate + D-Glyceraldehyde 3-phosphate (R01068, EC 4.1.2.13). Catalysed by fructose-bisphosphate aldolase, class I: phytr_4440.
Step 6: D-Fructose 1,6-bisphosphate <=> D-Fructose 6-phosphate. D-Fructose 1,6-bisphosphate + H2O <=> D-Fructose 6-phosphate + Orthophosphate (R00762, EC 3.1.3.11). Catalysed by fructose-1,6-bisphosphatase II / sedoheptulose-1,7-bisphosphatase: phytr_6020.
Step 7: D-Fructose 6-phosphate + D-Glyceraldehyde 3-phosphate <=> D-Erythrose 4-phosphate + D-Xylulose 5-phosphate. Reaction R01067 (phytr_7290), as in step 1 of module M00007.
Step 8: D-Erythrose 4-phosphate + Glycerone phosphate <=> Sedoheptulose 1,7-bisphosphate. Sedoheptulose 1,7-bisphosphate <=> Glycerone phosphate + D-Erythrose 4-phosphate (R01829, EC 4.1.2.13). Catalysed by fructose-bisphosphate aldolase, class I: phytr_4440.
Step 9: From the product of step 7: D-Erythrose 4-phosphate + D-Fructose 6-phosphate <=> Sedoheptulose 7-phosphate + D-Glyceraldehyde 3-phosphate. Reaction R08575 (phytr_5230), as in step 2 of module M00007.
Step 10: From the product of step 8: Sedoheptulose 1,7-bisphosphate <=> Sedoheptulose 7-phosphate. Sedoheptulose 1,7-bisphosphate + H2O <=> Sedoheptulose 7-phosphate + Orthophosphate (R01845, EC 3.1.3.11, 3.1.3.37). Catalysed by fructose-1,6-bisphosphatase II / sedoheptulose-1,7-bisphosphatase: phytr_6020.
Step 11: Sedoheptulose 7-phosphate + D-Glyceraldehyde 3-phosphate <=> D-Ribose 5-phosphate + D-Xylulose 5-phosphate. Reaction R01641 (phytr_7290), as in step 3 of module M00007.
Step 12: D-Ribose 5-phosphate <=> D-Ribulose 5-phosphate. Reaction R01056 (phytr_670), as in step 5 of module M00007.
Step 13: From the product of step 11: D-Xylulose 5-phosphate <=> D-Ribulose 5-phosphate. Reaction R01529 (phytr_4910), as in step 4 of module M00007.
Step 14: D-Ribulose 5-phosphate <=> D-Ribulose 1,5-bisphosphate. Reaction R01523. No gene is listed for this step.

## Tetrahydrofolate biosynthesis, GTP => THF (module M00126, partly present)
Step 1: GTP <=> Formamidopyrimidine nucleoside triphosphate. Reaction R00428 (phytr_2100), as in step 1 of module M00988.
Step 2: Formamidopyrimidine nucleoside triphosphate <=> 2,5-Diaminopyrimidine nucleoside triphosphate. Reaction R05046 (phytr_2100), as in step 2 of module M00988.
